Cardiolipin Biosynthesis CL(18:0/18:2(9Z,12Z)/22:6(4Z,7Z,10Z,13Z,16Z,19Z)/22:5(7Z,10Z,13Z,16Z,19Z)) (SMP0212793)

Organism: Homo sapiens
Category: Metabolite Pathway / Metabolic

Summary:
Cardiolipin (CL) is an important component of the inner mitochondrial membrane where it constitutes about 20% of the total lipid composition. It is essential for the optimal function of numerous enzymes that are involved in mitochondrial energy metabolism (Wikipedia). Cardiolipin biosynthesis occurs mainly in the mitochondria, but there also exists an alternative synthesis route for CDP-diacylglycerol that takes place in the endoplasmic reticulum. This second route may supplement this pathway. All membrane-localized enzymes are coloured dark green in the image. First, dihydroxyacetone phosphate (or glycerone phosphate) from glycolysis is used by the cytosolic enzyme glycerol-3-phosphate dehydrogenase [NAD(+)] to synthesize sn-glycerol 3-phosphate. Second, the mitochondrial outer membrane enzyme glycerol-3-phosphate acyltransferase esterifies an acyl-group to the sn-1 position of sn-glycerol 3-phosphate to form 1-acyl-sn-glycerol 3-phosphate (lysophosphatidic acid or LPA). Third, the enzyme 1-acyl-sn-glycerol-3-phosphate acyltransferase converts LPA into phosphatidic acid (PA or 1,2-diacyl-sn-glycerol 3-phosphate) by esterifying an acyl-group to the sn-2 position of the glycerol backbone. PA is then transferred to the inner mitochondrial membrane to continue cardiolipin synthesis. Fourth, magnesium-dependent phosphatidate cytidylyltransferase catalyzes the conversion of PA into CDP-diacylglycerol. Fifth, CDP-diacylglycerol--glycerol-3-phosphate 3-phosphatidyltransferase synthesizes phosphatidylglycerophosphate (PGP). Sixth, phosphatidylglycerophosphatase and protein-tyrosine phosphatase dephosphorylates PGP to form phosphatidylglycerol (PG). Last, cardiolipin synthase catalyzes the synthesis of cardiolipin by transferring a phosphatidyl group from a second CDP-diacylglycerol to PG. It requires a divalent metal cation cofactor.

Reactions among these elements:
1. Dihydroxyacetone phosphate + NADH => Glycerol 3-phosphate + NAD; enzyme: Glycerol-3-phosphate dehydrogenase [NAD(+)], cytoplasmic (GPD1)
2. LysoPA(18:0/0:0) + Linoleoyl-CoA => PA(18:0/18:2(9Z,12Z)) + Coenzyme A; enzyme: 1-Acyl-sn-glycerol-3-phosphate acyltransferase epsilon (AGPAT5)
3. Cytidine triphosphate + PA(18:0/18:2(9Z,12Z)) => Pyrophosphate + CDP-DG(18:0/18:2(9Z,12Z)); enzyme: Phosphatidate cytidylyltransferase 2 (CDS2)
4. CDP-DG(18:0/18:2(9Z,12Z)) + Glycerol 3-phosphate => PGP(18:0/18:2(9Z,12Z)) + Cytidine monophosphate; enzyme: CDP-diacylglycerol--glycerol-3-phosphate 3-phosphatidyltransferase, mitochondrial (PGS1)

Proteins:
Glycerol-3-phosphate dehydrogenase [NAD(+)], cytoplasmic (GPD1, P21695); 1-Acyl-sn-glycerol-3-phosphate acyltransferase epsilon (AGPAT5, Q9NUQ2); Phosphatidate cytidylyltransferase 2 (CDS2, O95674); CDP-diacylglycerol--glycerol-3-phosphate 3-phosphatidyltransferase, mitochondrial (PGS1, Q32NB8); Phosphatidylglycerophosphatase and protein-tyrosine phosphatase 1 (PTPMT1, Q8WUK0); Cardiolipin synthase (CRLS1, Q9UJA2); Glycerol-3-phosphate acyltransferase

Genes in the diagram:
GPAM

Metabolites:
CDP-DG(18:0/18:2(9Z,12Z)); CDP-DG(22:6(4Z,7Z,10Z,13Z,16Z,19Z)/22:5(7Z,10Z,13Z,16Z,19Z)); Coenzyme A; Cytidine monophosphate; Cytidine triphosphate; Dihydroxyacetone phosphate; Glycerol 3-phosphate; Heptadecanoyl-CoA; Hydrogen Ion; Linoleoyl-CoA; LysoPA(18:0/0:0); NAD; NADH; PA(18:0/18:2(9Z,12Z)); PG(16:0/16:0); PGP(18:0/18:2(9Z,12Z)); Phosphate; Pyrophosphate; Water

References:
PMID 16678169, PMID 21173190, PMID 22409430, PMID 16460752, PMID 24549054, PMID 7772607, PMID 14702039, PMID 17974005